Benzoate degradation - Klebsiella pneumoniae KCTC 2242
KEGG pathway kpo00362
Organism: Klebsiella pneumoniae KCTC 2242 (Prokaryotes > Bacteria > Enterobacteria > Klebsiella)
Projected from a reference pathway through KEGG orthologs, so not all of it need apply to this organism.
Only part of this genome's gene assignments is listed here.
Class: Metabolism > Xenobiotics biodegradation and metabolism

## Catechol ortho-cleavage, catechol => 3-oxoadipate (module M00568, complete in this genome)
(1) Catechol => cis,cis-Muconate. Catechol + Oxygen <=> cis,cis-Muconate (R00817, EC 1.13.11.1). Catalysed by catechol 1,2-dioxygenase: KPN2242_12285.
(2) cis,cis-Muconate <=> (S)-5-Oxo-2,5-dihydrofuran-2-acetate (R06989, EC 5.5.1.1). Catalysed by muconate cycloisomerase: KPN2242_12295.
(3) (S)-5-Oxo-2,5-dihydrofuran-2-acetate <=> 2-Oxo-2,3-dihydrofuran-5-acetate (R06990, EC 5.3.3.4). Catalysed by muconolactone D-isomerase: KPN2242_12290.
(4) 2-Oxo-2,3-dihydrofuran-5-acetate => 3-Oxoadipate. 2-Oxo-2,3-dihydrofuran-5-acetate + H2O <=> 3-Oxoadipate (R02991, EC 3.1.1.24). Catalysed by 3-oxoadipate enol-lactonase: KPN2242_10505.

## Further reactions
2-Hydroxy-2,4-pentadienoate => 4-Hydroxy-2-oxopentanoate. 2-Hydroxy-2,4-pentadienoate + H2O <=> 4-Hydroxy-2-oxopentanoate (R02601, EC 4.2.1.80). Catalysed by 2-keto-4-pentenoate hydratase: mhpD (KPN2242_13550).
4-Hydroxy-2-oxopentanoate => Acetaldehyde + Pyruvate. Acetaldehyde + Pyruvate <=> 4-Hydroxy-2-oxopentanoate (R00750, EC 4.1.3.39). Catalysed by 4-hydroxy 2-oxovalerate aldolase: KPN2242_13540.
Acetaldehyde <=> Acetyl-CoA. Acetaldehyde + CoA + NAD+ <=> Acetyl-CoA + NADH + H+ (R00228, EC 1.2.1.10). Catalysed by acetaldehyde dehydrogenase: KPN2242_13545.
2-Hydroxymuconate <=> gamma-Oxalocrotonate (R03966, EC 5.3.2.6). Catalysed by 4-oxalocrotonate tautomerase: KPN2242_12365, KPN2242_13190.
3-Oxoadipate => 3-Oxoadipyl-CoA. Succinyl-CoA + 3-Oxoadipate <=> Succinate + 3-Oxoadipyl-CoA (R02990, EC 2.8.3.6). Catalysed by 3-oxoadipate CoA-transferase, alpha subunit: KPN2242_10485; 3-oxoadipate CoA-transferase, beta subunit: KPN2242_10490.
3-Oxoadipyl-CoA => Succinyl-CoA + Acetyl-CoA. Succinyl-CoA + Acetyl-CoA <=> CoA + 3-Oxoadipyl-CoA (R00829, EC 2.3.1.16, 2.3.1.174). Catalysed by acetyl-CoA acyltransferase: fadI (KPN2242_16715), fadA (KPN2242_24695); 3-oxoadipyl-CoA thiolase: KPN2242_10495.
3,4-Dihydroxybenzoate => 3-Carboxy-cis,cis-muconate. 3,4-Dihydroxybenzoate + Oxygen <=> 3-Carboxy-cis,cis-muconate (R01631, EC 1.13.11.3). Catalysed by protocatechuate 3,4-dioxygenase, alpha subunit: KPN2242_12675; protocatechuate 3,4-dioxygenase, beta subunit: KPN2242_12670.
3-Carboxy-cis,cis-muconate => 2-Carboxy-2,5-dihydro-5-oxofuran-2-acetate. 2-Carboxy-2,5-dihydro-5-oxofuran-2-acetate <=> 3-Carboxy-cis,cis-muconate (R03307, EC 5.5.1.2). Catalysed by 3-carboxy-cis,cis-muconate cycloisomerase: KPN2242_10500.
2-Carboxy-2,5-dihydro-5-oxofuran-2-acetate <=> 2-Oxo-2,3-dihydrofuran-5-acetate. 2-Carboxy-2,5-dihydro-5-oxofuran-2-acetate <=> 2-Oxo-2,3-dihydrofuran-5-acetate + CO2 (R03470, EC 4.1.1.44). Catalysed by 4-carboxymuconolactone decarboxylase: KPN2242_10510, KPN2242_11115, KPN2242_19525, KPN2242_24230.
Parapyruvate => Pyruvate. Parapyruvate <=> 2 Pyruvate (R00008, EC 4.1.3.17). Catalysed by 4-hydroxy-4-methyl-2-oxoglutarate aldolase: KPN2242_23320.
4-Hydroxybenzoate <=> 3,4-Dihydroxybenzoate. 4-Hydroxybenzoate + Oxygen + NADPH + H+ <=> 3,4-Dihydroxybenzoate + NADP+ + H2O (R01298, EC 1.14.13.2). Catalysed by p-hydroxybenzoate 3-monooxygenase: KPN2242_02230.
3-Hydroxypimeloyl-CoA => 3-Oxopimeloyl-CoA. 3-Hydroxypimeloyl-CoA + NAD+ <=> 3-Oxopimeloyl-CoA + NADH + H+ (R05305, EC 1.1.1.35). Catalysed by 3-hydroxyacyl-CoA dehydrogenase / enoyl-CoA hydratase / 3-hydroxybutyryl-CoA epimerase: fadJ (KPN2242_16710); 3-hydroxyacyl-CoA dehydrogenase / enoyl-CoA hydratase / 3-hydroxybutyryl-CoA epimerase / enoyl-CoA isomerase: fadB (KPN2242_24700).
3-Oxopimeloyl-CoA => Glutaryl-CoA. 3-Oxopimeloyl-CoA + CoA <=> Glutaryl-CoA + Acetyl-CoA (R05586, EC 2.3.1.16). Catalysed by acetyl-CoA acyltransferase: fadI, fadA.
Crotonoyl-CoA => (S)-3-Hydroxybutanoyl-CoA. (S)-3-Hydroxybutanoyl-CoA <=> Crotonoyl-CoA + H2O (R03026, EC 4.2.1.17). Catalysed by enoyl-CoA hydratase: KPN2242_10150; 3-hydroxyacyl-CoA dehydrogenase / enoyl-CoA hydratase / 3-hydroxybutyryl-CoA epimerase: fadJ; 3-hydroxyacyl-CoA dehydrogenase / enoyl-CoA hydratase / 3-hydroxybutyryl-CoA epimerase / enoyl-CoA isomerase: fadB.
(S)-3-Hydroxybutanoyl-CoA => Acetoacetyl-CoA. (S)-3-Hydroxybutanoyl-CoA + NADP+ <=> Acetoacetyl-CoA + NADPH + H+ (R01976, EC 1.1.1.157). Catalysed by 3-hydroxybutyryl-CoA dehydrogenase: KPN2242_10160, KPN2242_13235.
Acetoacetyl-CoA => Acetyl-CoA. 2 Acetyl-CoA <=> CoA + Acetoacetyl-CoA (R00238, EC 2.3.1.16, 2.3.1.9). Catalysed by acetyl-CoA C-acetyltransferase: KPN2242_11375, KPN2242_13230, KPN2242_16290, KPN2242_19295; acetyl-CoA acyltransferase: fadI, fadA.
Glutaconyl-1-CoA => Crotonoyl-CoA. Glutaconyl-1-CoA <=> Crotonoyl-CoA + CO2 (R03028, EC 1.3.8.6, 7.2.4.5). Catalysed by carboxybiotin decarboxylase: KPN2242_02575.
(1E)-4-Oxobut-1-ene-1,2,4-tricarboxylate => 4-Carboxy-4-hydroxy-2-oxoadipate. 4-Carboxy-4-hydroxy-2-oxoadipate <=> (1E)-4-Oxobut-1-ene-1,2,4-tricarboxylate + H2O (R04478, EC 4.2.1.83). Catalysed by 4-oxalomesaconate hydratase: KPN2242_23325.
4-Carboxy-4-hydroxy-2-oxoadipate <=> Oxaloacetate + Pyruvate (R00350, EC 4.1.3.17). Catalysed by 4-hydroxy-4-methyl-2-oxoglutarate aldolase: KPN2242_23320.
(1E)-4-Oxobut-1-ene-1,2,4-tricarboxylate <=> (1E,3E)-4-Hydroxybuta-1,3-diene-1,2,4-tricarboxylate (R07839, EC 5.3.2.8). Catalysed by 4-oxalomesaconate tautomerase: KPN2242_23315.
Benzoate => (1R,6S)-1,6-Dihydroxycyclohexa-2,4-diene-1-carboxylate. Benzoate + NADH + H+ + Oxygen <=> (1R,6S)-1,6-Dihydroxycyclohexa-2,4-diene-1-carboxylate + NAD+ (R05621, EC 1.14.12.10). Catalysed by benzoate/toluate 1,2-dioxygenase subunit alpha: KPN2242_12280; benzoate/toluate 1,2-dioxygenase subunit beta: KPN2242_12275; benzoate/toluate 1,2-dioxygenase reductase component: KPN2242_12270.
(1R,6S)-1,6-Dihydroxycyclohexa-2,4-diene-1-carboxylate => Catechol. (1R,6S)-1,6-Dihydroxycyclohexa-2,4-diene-1-carboxylate + NAD+ <=> Catechol + NADH + CO2 + H+ (R00813, EC 1.3.1.25). Catalysed by dihydroxycyclohexadiene carboxylate dehydrogenase: benD (KPN2242_12265).
Benzoate => (1R,6S)-1,6-Dihydroxycyclohexa-2,4-diene-1-carboxylate. Benzoate + NADPH + H+ + Oxygen <=> (1R,6S)-1,6-Dihydroxycyclohexa-2,4-diene-1-carboxylate + NADP+ (R05622, EC 1.14.12.10). Catalysed by benzoate/toluate 1,2-dioxygenase subunit alpha: KPN2242_12280; benzoate/toluate 1,2-dioxygenase subunit beta: KPN2242_12275; benzoate/toluate 1,2-dioxygenase reductase component: KPN2242_12270.
2,6-Dihydroxybenzoate => Resorcinol. 2,6-Dihydroxybenzoate <=> Resorcinol + CO2 (R11353, EC 4.1.1.103). Catalysed by gamma-resorcylate decarboxylase: KPN2242_24405.

## Modules complete in this genome
Benzoate degradation, benzoate => catechol / methylbenzoate => methylcatechol (M00551)
Catechol ortho-cleavage, catechol => 3-oxoadipate (M00568)
